Pathway: Carbon fixation in photosynthetic organisms - Yersinia pseudotuberculosis IP 32953 (serotype I)
KEGG pathway yps00710
Organism: Yersinia pseudotuberculosis IP 32953 (serotype I) (Prokaryotes > Bacteria > Enterobacteria > Yersinia)
Genes are placed on KEGG's reference pathway by orthology. The organism may not use every step.
Class: Metabolism > Energy metabolism

## CAM (Crassulacean acid metabolism), dark (module M00168, complete in this genome)
1) Phosphoenolpyruvate + CO2 => Oxaloacetate. Orthophosphate + Oxaloacetate <=> H2O + Phosphoenolpyruvate + CO2 (R00345, EC 4.1.1.31). Catalysed by phosphoenolpyruvate carboxylase: ppc (YPTB0108).
2) Oxaloacetate => (S)-Malate. (S)-Malate + NAD+ <=> Oxaloacetate + NADH + H+ (R00342, EC 1.1.1.37). Catalysed by malate dehydrogenase: mdh (YPTB0460).

## Reductive pentose phosphate cycle (Calvin cycle) (module M00165, partly present)
1) CO2 + D-Ribulose 1,5-bisphosphate => 3-Phospho-D-glycerate. Reaction R00024. No gene is listed for this step.
2) 3-Phospho-D-glycerate => 3-Phospho-D-glyceroyl phosphate. ATP + 3-Phospho-D-glycerate <=> ADP + 3-Phospho-D-glyceroyl phosphate (R01512, EC 2.7.2.3). Catalysed by phosphoglycerate kinase: pgk (YPTB3196).
3) 3-Phospho-D-glyceroyl phosphate => D-Glyceraldehyde 3-phosphate. D-Glyceraldehyde 3-phosphate + Orthophosphate + NAD+ <=> 3-Phospho-D-glyceroyl phosphate + NADH + H+ (R01061, EC 1.2.1.12). Catalysed by glyceraldehyde 3-phosphate dehydrogenase (phosphorylating): gapA (YPTB2083).
4) D-Glyceraldehyde 3-phosphate <=> Glycerone phosphate (R01015, EC 5.3.1.1). Catalysed by triosephosphate isomerase (TIM): tpiA (YPTB0081).
5) D-Glyceraldehyde 3-phosphate + Glycerone phosphate => D-Fructose 1,6-bisphosphate. D-Fructose 1,6-bisphosphate <=> Glycerone phosphate + D-Glyceraldehyde 3-phosphate (R01068, EC 4.1.2.13). Catalysed by fructose-bisphosphate aldolase, class II: fbaA (YPTB3195), YPTB3803.
6) D-Fructose 1,6-bisphosphate => D-Fructose 6-phosphate. D-Fructose 1,6-bisphosphate + H2O <=> D-Fructose 6-phosphate + Orthophosphate (R00762, EC 3.1.3.11). Catalysed by fructose-1,6-bisphosphatase II: glpX (YPTB0085); fructose-1,6-bisphosphatase I: fbp (YPTB0456).
7) D-Fructose 6-phosphate + D-Glyceraldehyde 3-phosphate <=> D-Erythrose 4-phosphate + D-Xylulose 5-phosphate (R01067, EC 2.2.1.1). Catalysed by transketolase: YPTB0816, YPTB0817, tktA (YPTB3198).
8) D-Erythrose 4-phosphate + Glycerone phosphate => Sedoheptulose 1,7-bisphosphate. Sedoheptulose 1,7-bisphosphate <=> Glycerone phosphate + D-Erythrose 4-phosphate (R01829, EC 4.1.2.13). Catalysed by fructose-bisphosphate aldolase, class II: fbaA, YPTB3803.
9) From the product of step 7: D-Erythrose 4-phosphate + D-Fructose 6-phosphate => Sedoheptulose 7-phosphate + D-Glyceraldehyde 3-phosphate. Sedoheptulose 7-phosphate + D-Glyceraldehyde 3-phosphate <=> D-Erythrose 4-phosphate + D-Fructose 6-phosphate (R08575, EC 2.2.1.2). Catalysed by transaldolase: talB (YPTB0606).
10) From the product of step 8: Sedoheptulose 1,7-bisphosphate => Sedoheptulose 7-phosphate. Reaction R01845. No gene is listed for this step.
11) Sedoheptulose 7-phosphate + D-Glyceraldehyde 3-phosphate <=> D-Ribose 5-phosphate + D-Xylulose 5-phosphate (R01641, EC 2.2.1.1). Catalysed by transketolase: YPTB0816, YPTB0817, tktA.
12) D-Ribose 5-phosphate <=> D-Ribulose 5-phosphate (R01056, EC 5.3.1.6). Catalysed by ribose 5-phosphate isomerase A: rpiA (YPTB1324), rpiA (YPTB3190); ribose 5-phosphate isomerase B: rpiB (YPTB0779).
13) From the product of step 11: D-Xylulose 5-phosphate => D-Ribulose 5-phosphate. D-Ribulose 5-phosphate <=> D-Xylulose 5-phosphate (R01529, EC 5.1.3.1). Catalysed by ribulose-phosphate 3-epimerase: rpe (YPTB3746).
14) D-Ribulose 5-phosphate => D-Ribulose 1,5-bisphosphate. ATP + D-Ribulose 5-phosphate <=> ADP + D-Ribulose 1,5-bisphosphate (R01523, EC 2.7.1.19). Catalysed by phosphoribulokinase: prk (YPTB3726).

## Further reactions
Oxaloacetate => Phosphoenolpyruvate. ATP + Oxaloacetate <=> ADP + Phosphoenolpyruvate + CO2 (R00341, EC 4.1.1.49). Catalysed by phosphoenolpyruvate carboxykinase (ATP): pckA (YPTB3762).
(S)-Malate <=> Pyruvate + CO2. (S)-Malate + NADP+ <=> Pyruvate + CO2 + NADPH + H+ (R00216, EC 1.1.1.40). Catalysed by malate dehydrogenase (oxaloacetate-decarboxylating)(NADP+): maeB (YPTB2756).

## Modules complete in this genome
CAM (Crassulacean acid metabolism), dark (M00168)
